One subsystem of Path2Models BMID000000141646, a genome-scale metabolic model of Petrotoga mobilis (strain DSM 10674 / SJ95): 1 reaction and 2 genes.
The model assigns no subsystems; reactions are grouped by the KEGG pathway of their KEGG reaction, so a group may be only a fragment of its pathway. Arrows are two-way because the pipeline did not curate directions.

1. dTDPglucose 4,6-hydro-lyase, EC 4.2.1.46
   H2O + dTDP-4-dehydro-6-deoxy-alpha-D-glucose ⇌ dTDP-alpha-D-glucose  (intracellular)
   Genes: Pmob_0939 or MetaCyc_GH51_971_MONOMER
   KEGG R06513

Subsystem: Biosynthesis of vancomycin group antibiotics